One subsystem of AGORA2 Streptococcus sanguinis ATCC 49296, a genome-scale metabolic model of Streptococcus sanguinis ATCC 49296, version 2.01: 20 reactions and 28 genes.

- N,N-diacetylchitobiose + H2O <=> 2 N-acetyl-D-glucosamine in the cytosol. Hexosaminidase (EC 3.2.1.52), encoded by HMPREF8578_RS04315.
- N-acetyl-D-glucosamine + ATP => N-acetyl-D-glucosamine 6-phosphate(2-) + ADP + H+ in the cytosol. N-Acetylglucosamine Kinase (EC 2.7.1.59), no gene assigned.
- N-acetyl-D-glucosamine 6-phosphate(2-) <=> N-Acetyl-D-glucosamine 1-phosphate in the cytosol. Phosphoacetylglucosamine Mutase (EC 5.4.2.3), encoded by WP_000033112.1 or WP_002893195.1 or HMPREF8578_RS08575.
- N-Acetyl-D-glucosamine 1-phosphate + H+ + UTP => Diphosphate + UDP-N-acetyl-alpha-D-glucosamine(2-) in the cytosol. UDP-N-Acetylglucosamine Diphosphorylase (EC 2.7.7.23), encoded by 888049.3.1943_5_4.peg.
- UDP-N-acetyl-alpha-D-glucosamine(2-) <=> UDP-N-acetyl-D-mannosamine in the cytosol. UDP-N-acetylglucosamine 2-epimerase (EC 5.1.3.14), encoded by WP_000734437.1 or HMPREF8578_RS11095.
- UDP-N-acetyl-D-mannosamine + Undecaprenyl diphospho N-acetyl-glucosamine <=> N-Acetyl-beta-D-mannosaminyl-1,4-N-acetyl-D- glucosaminyldiphosphoundecaprenol + H+ + UDP in the cytosol. beta-1,4-N-acetylmannosaminyltransferase (EC 2.4.1.187), no gene assigned.
- H2O + UDP-N-acetyl-alpha-D-glucosamine(2-) <=> N-acetyl-D-mannosamine + H+ + UDP in the cytosol. UDP-N-acetyl-D-glucosamine 2-epimerase (Hydrolysis) (EC 3.2.1.183, 5.1.3.14, 5.1.3.7), encoded by HMPREF8578_RS11095 or WP_000734437.1.
- N-acetyl-D-mannosamine + H2O + Phosphoenolpyruvate => N-acetylneuraminate + phosphate in the cytosol. N-acetylneuraminate synthase (EC 2.5.1.56, 4.1.3.19), encoded by WP_000003927.1.
- N-acetylneuraminate => N-acetyl-D-mannosamine + Pyruvate in the cytosol. N-Acetylneuraminate lyase (EC 4.1.3.3), encoded by (HMPREF8578_RS11570 or WP_001281471.1) or (HMPREF8578_RS11570 or WP_001281471.1).
- N-acetyl-D-mannosamine + ATP => N-acetyl-D-mannosamine 6-phosphate(2-) + ADP + H+ in the cytosol. N-Acetyl-D-Mannosamine Kinase (EC 2.7.1.60), encoded by HMPREF8578_RS11565 or HMPREF8578_RS04910.
- N-acetyl-D-mannosamine 6-phosphate(2-) + H2O + Phosphoenolpyruvate => N-Acetylneuraminate 9-phosphate + phosphate in the cytosol. N-Acetylneuraminate 9-Phosphate Pyruvate-Lyase (Pyruvate-Phosphorylating) (EC 2.5.1.57), encoded by WP_000003927.1.
- N-acetyl-D-mannosamine 6-phosphate(2-) <=> N-acetyl-D-glucosamine 6-phosphate(2-) in the cytosol. N-acetylmannosamine 6-phosphate epimerase (EC 5.1.3.9), encoded by WP_001135657.1 or HMPREF8578_RS11600.
- N-acetyl-D-glucosamine 6-phosphate(2-) + H2O => Acetate + D-Glucosamine 6-phosphate in the cytosol. N-Acetylglucosamine-6-Phosphate Deacetylase (EC 3.5.1.25), encoded by HMPREF8578_RS03505 or WP_001134443.1.
- D-Glucosamine 6-phosphate + H2O => D-Fructose 6-phosphate + Ammonium in the cytosol. Glucosamine-6-Phosphate Deaminase (EC 3.5.99.6), encoded by HMPREF8578_RS10805 or WP_000864614.1.
- D-Fructose 6-phosphate + L-glutamine => D-Glucosamine 6-phosphate + L-glutamate in the cytosol. Glutamine-Fructose-6-Phosphate Transaminase (EC 2.6.1.16), encoded by 888049.3.1320.peg.
- N-acetylneuraminate + CTP => CMP-N-acetyl-beta-neuraminate(2-) + Diphosphate in the cytosol. CMP Sialic Acid Synthase (EC 2.7.7.43), encoded by HMPREF8578_RS08075.
- UDP-N-acetyl-alpha-D-glucosamine(2-) <=> UDP-N-acetyl-D-galactosamine(2-) in the cytosol. UDP-N-Acetylglucosamine 4-Epimerase (EC 5.1.3.7), encoded by HMPREF8578_RS11290 or WP_001156546.1.
- Phosphoenolpyruvate + UDP-N-acetyl-alpha-D-glucosamine(2-) <=> phosphate + UDP-N-acetyl-3-O-(1-carboxyvinyl)-D-glucosamine in the cytosol. UDP-N-acetylglucosamine 1-carboxyvinyltransferase (EC 2.5.1.7), encoded by WP_000411924.1 or WP_001227109.1 or HMPREF8578_RS03100 or HMPREF8578_RS08780.
- UDP-glucosamine <=> UDP-galactosamine in the cytosol. UDPglucosamine 4-epimerase, encoded by WP_001156546.1 or HMPREF8578_RS11290.
- UDP-D-galactose(2-) => UDP-D-galacto-1,4-furanose in the cytosol. UDPgalactopyranose mutase (EC 5.4.99.9), encoded by WP_000272508.1 or HMPREF8578_RS06445.

Genes: WP_000033112.1, WP_002893195.1, HMPREF8578_RS08575, WP_000003927.1, HMPREF8578_RS11570, WP_001281471.1, HMPREF8578_RS03505, WP_001134443.1, HMPREF8578_RS04315, WP_001135657.1, HMPREF8578_RS11600, HMPREF8578_RS11565, HMPREF8578_RS04910, HMPREF8578_RS08075, WP_001156546.1, HMPREF8578_RS11290, HMPREF8578_RS10805, WP_000864614.1, 888049.3.1320.peg, WP_000734437.1, HMPREF8578_RS11095, WP_000411924.1, WP_001227109.1, HMPREF8578_RS03100, HMPREF8578_RS08780, 888049.3.1943_5_4.peg, WP_000272508.1, HMPREF8578_RS06445

Subsystem: Aminosugar metabolism